AGORA2 Cutibacterium acnes HL074PA1: CoA synthesis
Organism: Cutibacterium acnes HL074PA1
10 reactions and 11 genes.

1. 2 dehydropantoate formaldehyde lyase 3 methyl 2 oxobutanoate forming
   2-Dehydropantoate <-> 3-methyl-2-oxobutanoate + formaldehyde  (cytosol)
   Genes: HMPREF9574_RS09550

2. acyl-carrier protein synthase, EC 2.7.8.7
   apoprotein + CoA -> acyl carrier protein + H+ + adenosine 3,5-bismonophosphate(4-)  (cytosol)
   Genes: HMPREF9574_RS09320 or (HMPREF9574_RS03215 or WP_002519679.1)

3. 2-dehydropantoate 2-reductase, EC 1.1.1.169
   2-Dehydropantoate + H+ + NADPH -> NADP+ + (R)-Pantoate  (cytosol)
   Genes: 765076.3.1285.peg

4. Pantothenate Kinase, EC 2.7.1.33
   ATP + (R)-Pantothenate -> D-4-Phosphopantothenate + ADP + H+  (cytosol)
   Genes: 765076.3.472_7.peg

5. Phosphopantothenate-Cysteine Ligase, EC 6.3.2.-, 6.3.2.5
   D-4-Phosphopantothenate + ATP + L-cysteine -> N-((R)-4-Phosphopantothenoyl)-L-cysteine + AMP + H+ + Diphosphate  (cytosol)
   Genes: HMPREF9574_RS04470

6. Phosphopantothenoylcysteine Decarboxylase, EC 4.1.1.36
   N-((R)-4-Phosphopantothenoyl)-L-cysteine + H+ -> CO2 + Pantetheine 4-phosphate  (cytosol)
   Genes: 765076.3.1496.peg

7. Phosphopantetheine Adenylyltransferase (Ec 2.7.7.3)
   ATP + H+ + Pantetheine 4-phosphate -> Dephospho-CoA + Diphosphate  (cytosol)
   Genes: 765076.3.1351_16.peg or 765076.3.161_15.peg

8. Dephospho Coenzyme A Kinase, EC 2.7.1.24
   ATP + Dephospho-CoA -> ADP + CoA + H+  (cytosol)
   Genes: 765076.3.1090_12.peg

9. ATP:Pantothenate 4-Phosphotransferase, EC 2.7.1.33
   ATP + pantetheine <-> ADP + H+ + Pantetheine 4-phosphate  (cytosol)
   Genes: 765076.3.472_7.peg

10. (R)-4-Phosphopantothenate:L-Cysteine Ligase Ec:6.3.2.5
   D-4-Phosphopantothenate + CTP + L-cysteine -> N-((R)-4-Phosphopantothenoyl)-L-cysteine + CMP + H+ + Diphosphate  (cytosol)
   Genes: 765076.3.1496.peg